One subsystem of blankName (saracardoso/Metabolic_Models), a genome-scale metabolic model of Homo sapiens: 572 reactions and 55 genes (part 3 of 4).

281. 3HPVSitr
   3'-S-hydroxy-pravastatin [endoplasmic reticulum] => 3'-S-hydroxy-pravastatin [cytosol] Closed in the default model.

282. efflux of 3-S-hydroxy-pravastatin into bile
   ATP [cytosol] + H2O [cytosol] + 3'-S-hydroxy-pravastatin [cytosol] => ADP [cytosol] + H+ [cytosol] + Pi [cytosol] + 3'-S-hydroxy-pravastatin [extracellular]
   Genes: ABCC2 or ABCB11 or ABCG2
   Evidence: PMID 16714062, 17177112 Closed in the default model.

283. 3-hydroxy pravastatin exit into portal blood
   3'-S-hydroxy-pravastatin [cytosol] <=> 3'-S-hydroxy-pravastatin [extracellular]
   Evidence: PMID 11192473

284. uptake of 3-hydroxy pravastatin by hepatocytes
   HCO3- [cytosol] + 3'-S-hydroxy-pravastatin [extracellular] => HCO3- [extracellular] + 3'-S-hydroxy-pravastatin [cytosol]
   Genes: SLCO1B1 or SLCO2B1
   Evidence: PMID 17177112 Closed in the default model.

285. 3HPVSCOAhc
   ATP + CoA + 3'-S-hydroxy-pravastatin => AMP + PPi + 3'-S-hydroxy-pravastatin-CoA  (cytosol)

286. conversion of 3-hydroxy simvastatin lactone to acid form, EC 3.1.1.2
   H2O + 3'-hydroxy-simvastatin-lactone form => H+ + 3'-hydroxy-simvastatin-acid form  (cytosol)
   Genes: PON3
   Evidence: PMID 1976071, 9321523 Closed in the default model.

287. efflux of 3-hydroxy-simvastatin-acid form into bile
   ATP [cytosol] + H2O [cytosol] + 3'-hydroxy-simvastatin-acid form [cytosol] => ADP [cytosol] + H+ [cytosol] + Pi [cytosol] + 3'-hydroxy-simvastatin-acid form [extracellular] Closed in the default model.

288. acid catalyzed rearrangement of 6-beta-hydroxy-simvastatin to 3-hydroxy simvastatin, EC 1.14.13.-, 1.14.14.1
   6'-beta-hydroxy simvastatin lactone => 3'-hydroxy-simvastatin-lactone form  (endoplasmic reticulum)
   Genes: CYP2D6 or CYP3A5 or CYP2C8 or CYP3A4
   Evidence: PMID 9321523, 9804052, 1976071, 1971563, 15998357, 9217719, 16388406 Closed in the default model.

289. 3HSMVitr
   3'-hydroxy-simvastatin-lactone form [endoplasmic reticulum] => 3'-hydroxy-simvastatin-lactone form [cytosol] Closed in the default model.

290. isomerization of pravastatin to 3-alpha-iso-pravastatin in hepatocytes
   pravastatin => 3-alpha-iso-pravastatin  (cytosol)
   Evidence: PMID 9929499, 1680649, 11192473, 9804052 Closed in the default model.

291. oxidation of acetaminophen to 3-OH-acetaminophen in hepatocytes, EC 1.14.13.-
   H+ + NADPH + O2 + acetaminophen/paracetamol => H2O + NADP+ + 3-hydroxy-acetaminophen  (endoplasmic reticulum)
   Genes: CYP2E1 or CYP2A6
   Evidence: PMID 11095574 Closed in the default model.

292. excretion of 4-beta-OH-gliclazide into bile
   ATP [cytosol] + H2O [cytosol] + 4-beta-OH-gliclazide [cytosol] => ADP [cytosol] + H+ [cytosol] + Pi [cytosol] + 4-beta-OH-gliclazide [extracellular]
   Evidence: PMID 1794262 Closed in the default model.

293. oxidation of gliclazide to 4-beta-OH-gliclazide in hepatocytes
   H+ + NADPH + O2 + Gliclazide => H2O + NADP+ + 4-beta-OH-gliclazide  (endoplasmic reticulum)
   Evidence: PMID 18204476, 1794262, 17517049, 8825191, 3984386 Closed in the default model.

294. 4BHGLZitr
   4-beta-OH-gliclazide [endoplasmic reticulum] => 4-beta-OH-gliclazide [cytosol] Closed in the default model.

295. excretion of 4-beta-OH-gliclazide into hepatic vein
   4-beta-OH-gliclazide [cytosol] => 4-beta-OH-gliclazide [extracellular]
   Evidence: PMID 8825191 Closed in the default model.

296. efflux of 4-OH-midazolam-glucuronide into hepatic vein
   4-OH-midazolam-glucuronide [cytosol] => 4-OH-midazolam-glucuronide [extracellular]
   Evidence: PMID 18256203, 7199324 Closed in the default model.

297. glucuronidation of 4-OH-midazolam in enterocytes
   UDP-glucuronate + 4-OH-midazolam => H+ + UDP + 4-OH-midazolam-glucuronide  (endoplasmic reticulum)
   Genes: UGT2B4 or UGT2B7 or UGT1A4
   Evidence: PMID 8689807, 3196361, 8185679, 18256203, 17998299 Closed in the default model.

298. 4HMDGLUCitr
   4-OH-midazolam-glucuronide [endoplasmic reticulum] => 4-OH-midazolam-glucuronide [cytosol] Closed in the default model.

299. oxidation of midazolam to 4-OH-midazolam in hepatocytes, EC 1.14.13.-, 1.14.14.1
   H+ + NADPH + O2 + Midazolam => H2O + NADP+ + 4-OH-midazolam  (endoplasmic reticulum)
   Genes: CYP3A5 or CYP3A4
   Evidence: PMID 8689807, 3196361, 8185679, 18256203, 17635335 Closed in the default model.

300. 4OHMDZitr
   4-OH-midazolam [endoplasmic reticulum] => 4-OH-midazolam [cytosol] Closed in the default model.

301. efflux of 4-OH-midazolam into hepatic vein
   4-OH-midazolam [cytosol] => 4-OH-midazolam [extracellular]
   Evidence: PMID 18256203, 7199324 Closed in the default model.

302. oxidation of triol metabolite to 3-keto-5,6,-dihydroxy-pravastatin in hepatocytes, EC 1.14.13.-
   H+ + NADPH + O2 + triol metabolite of pravastatin => 2 H2O + NADP+ + 3-keto-5,6,-dihydroxy-pravastatin  (endoplasmic reticulum)
   Genes: CYP3A4
   Evidence: PMID 9929499, 1680649, 9804052, 11192474 Closed in the default model.

303. 56DHPVSitr
   3-keto-5,6,-dihydroxy-pravastatin [endoplasmic reticulum] => 3-keto-5,6,-dihydroxy-pravastatin [cytosol] Closed in the default model.

304. efflux of 3-keto-5,6,-dihydroxy-pravastatin into bile
   ATP [cytosol] + H2O [cytosol] + 3-keto-5,6,-dihydroxy-pravastatin [cytosol] => ADP [cytosol] + H+ [cytosol] + Pi [cytosol] + 3-keto-5,6,-dihydroxy-pravastatin [extracellular]
   Genes: ABCC2 or ABCB11 or ABCG2
   Evidence: PMID 16714062, 17177112 Closed in the default model.

305. exit of 3-keto-5,6,-dihydroxy-pravastatin into hepatic vein
   3-keto-5,6,-dihydroxy-pravastatin [cytosol] => 3-keto-5,6,-dihydroxy-pravastatin [extracellular]
   Evidence: PMID 1680649, 11192473, 9804052, 16714062, 18563955 Closed in the default model.

306. glucuronidation of 5-hydroxy-fluvastatin
   UDP-glucuronate + 5-hydroxy-fluvastatin => H+ + UDP + 5-hydroxy-fluvastatin-glucuronide  (endoplasmic reticulum)
   Evidence: PMID 8104114 Closed in the default model.

307. oxidation of fluvastatin to 5-hydroxy-fluvastatin in hepatocytes, EC 1.14.13.-, 1.14.14.1
   H+ + NADPH + O2 + fluvastatin => H2O + NADP+ + 5-hydroxy-fluvastatin  (endoplasmic reticulum)
   Genes: CYP2D6 or CYP2C9 or CYP2C8 or CYP3A4
   Evidence: PMID 10064574, 11368292, 8104114, 9804052 Closed in the default model.

308. glucuronidation of 6-hydroxy-fluvastatin
   UDP-glucuronate + 5-hydroxy-fluvastatin => H+ + UDP + 6-hydroxy-fluvastatin-glucuronide  (endoplasmic reticulum)
   Evidence: PMID 8104114 Closed in the default model.

309. 5OHFVSitr
   5-hydroxy-fluvastatin [endoplasmic reticulum] => 5-hydroxy-fluvastatin [cytosol] Closed in the default model.

310. efflux of 5-hydroxy-fluvastatin into bile for excretion into faeces
   ATP [cytosol] + H2O [cytosol] + 5-hydroxy-fluvastatin [cytosol] => ADP [cytosol] + H+ [cytosol] + Pi [cytosol] + 5-hydroxy-fluvastatin [extracellular] Closed in the default model.

311. excretion of 6-alpha-OH-gliclazide into bile
   ATP [cytosol] + H2O [cytosol] + 6-alpha-OH-gliclazide [cytosol] => ADP [cytosol] + H+ [cytosol] + Pi [cytosol] + 6-alpha-OH-gliclazide [extracellular]
   Evidence: PMID 1794262 Closed in the default model.

312. oxidation of gliclazide to 6-alpha-OH-gliclazide in hepatocytes
   H+ + NADPH + O2 + Gliclazide => H2O + NADP+ + 6-alpha-OH-gliclazide  (endoplasmic reticulum)
   Evidence: PMID 18204476, 1794262, 17517049, 8825191, 3984386 Closed in the default model.

313. 6AHGLZitr
   6-alpha-OH-gliclazide [endoplasmic reticulum] => 6-alpha-OH-gliclazide [cytosol] Closed in the default model.

314. excretion of 6-alpha-OH-gliclazide into hepatic vein
   6-alpha-OH-gliclazide [cytosol] => 6-alpha-OH-gliclazide [extracellular]
   Evidence: PMID 8825191 Closed in the default model.

315. excretion of 6-beta-OH-gliclazide into bile
   ATP [cytosol] + H2O [cytosol] + 6-beta-OH-gliclazide [cytosol] => ADP [cytosol] + H+ [cytosol] + Pi [cytosol] + 6-beta-OH-gliclazide [extracellular]
   Evidence: PMID 1794262 Closed in the default model.

316. excretion of 6-beta-OH-gliclazide-glucuronide into bile
   ATP [cytosol] + H2O [cytosol] + 6-beta-OH-gliclazide-glucuronide [cytosol] => ADP [cytosol] + H+ [cytosol] + Pi [cytosol] + 6-beta-OH-gliclazide-glucuronide [extracellular]
   Evidence: PMID 1794262 Closed in the default model.

317. glucuronidation of 6-beta-OH-gliclazide-glucuronide in hepatocytes
   UDP-glucuronate + 6-beta-OH-gliclazide => H+ + UDP + 6-beta-OH-gliclazide-glucuronide  (endoplasmic reticulum)
   Evidence: PMID 3984386 Closed in the default model.

318. 6BHGLZGLCitr
   6-beta-OH-gliclazide-glucuronide [endoplasmic reticulum] => 6-beta-OH-gliclazide-glucuronide [cytosol] Closed in the default model.

319. excretion of 6-beta-OH-gliclazide-glucuronide into hepatic vein
   6-beta-OH-gliclazide-glucuronide [cytosol] => 6-beta-OH-gliclazide-glucuronide [extracellular]
   Evidence: PMID 8825191 Closed in the default model.

320. oxidation of gliclazide to 6-beta-OH-gliclazide in hepatocytes, EC 1.14.13.-, 1.14.14.1
   H+ + NADPH + O2 + Gliclazide => H2O + NADP+ + 6-beta-OH-gliclazide  (endoplasmic reticulum)
   Genes: CYP2D6 or CYP2C9 or CYP2C8 or CYP2C19
   Evidence: PMID 18204476, 1794262, 17517049, 8825191, 3984386 Closed in the default model.

321. 6BHGLZitr
   6-beta-OH-gliclazide [endoplasmic reticulum] => 6-beta-OH-gliclazide [cytosol] Closed in the default model.

322. excretion of 6-beta-OH-gliclazide into hepatic vein
   6-beta-OH-gliclazide [cytosol] => 6-beta-OH-gliclazide [extracellular]
   Evidence: PMID 8825191 Closed in the default model.

323. oxidation of 6-exomethylene simvastatin to 6-beta-hydroxy carboxy simvastatin lactone form, EC 1.14.13.-, 1.14.14.1
   NADPH + 2 O2 + 6'-exomethylene-simvastatin-lactone form => H2O2 + NADP+ + 6'-beta-carboxy-simvastatin-lactone form  (endoplasmic reticulum)
   Genes: CYP2D6 or CYP3A5 or CYP2C8 or CYP3A4
   Evidence: PMID 9321523, 9804052, 1976071, 1971563, 15998357, 9217719, 16388406 Closed in the default model.

324. efflux of 6-epipravastatin into bile
   ATP [cytosol] + H2O [cytosol] + 6-epipravastatin [cytosol] => ADP [cytosol] + H+ [cytosol] + Pi [cytosol] + 6-epipravastatin [extracellular]
   Genes: ABCC2 or ABCB11 or ABCG2
   Evidence: PMID 16714062, 17177112 Closed in the default model.

325. uptake of 6-epi-pravastatin by hepatocytes
   HCO3- [cytosol] + 6-epipravastatin [extracellular] => HCO3- [extracellular] + 6-epipravastatin [cytosol]
   Genes: SLCO1B1 or SLCO2B1
   Evidence: PMID 17177112 Closed in the default model.

326. 6-epi-pravastatin exit into portal blood
   6-epipravastatin [cytosol] => 6-epipravastatin [extracellular]
   Evidence: PMID 11192473 Closed in the default model.

327. isomerization of pravastatin to 6-epi-pravastatin in hepatocytes
   pravastatin => 6-epipravastatin  (cytosol)
   Evidence: PMID 9929499, 1680649, 11192473, 9804052 Closed in the default model.

328. oxidation of 6-exomethylene simvastatin to 6-beta-hydroxy methyl simvastatin, EC 1.14.13.-, 1.14.14.1
   H+ + H2O + NADPH + O2 + 6'-exomethylene-simvastatin-lactone form => H2O2 + NADP+ + 6'-beta-hydroxy-methyl-simvastatin-lactone form  (endoplasmic reticulum)
   Genes: CYP2D6 or CYP3A5 or CYP2C8 or CYP3A4
   Evidence: PMID 9321523, 9804052, 1976071, 1971563, 15998357, 9217719, 16388406 Closed in the default model.

329. conversion of 6-beta-hydroxy simvastatin lactone to acid form, EC 3.1.1.2
   H2O + 6'-beta-hydroxy simvastatin lactone => H+ + 6'-beta-hydroxy simvastatin acid  (cytosol)
   Genes: PON3
   Evidence: PMID 1976071, 9321523 Closed in the default model.

330. efflux of 6-beta-hydroxy simvastatin acid into bile
   ATP [cytosol] + H2O [cytosol] + 6'-beta-hydroxy simvastatin acid [cytosol] => ADP [cytosol] + H+ [cytosol] + Pi [cytosol] + 6'-beta-hydroxy simvastatin acid [extracellular] Closed in the default model.

331. oxidation of simvastatin to 6-beta-hydroxy simvastatin, EC 1.14.13.-, 1.14.14.1
   H+ + NADPH + O2 + simvastatin lactone form => H2O + NADP+ + 6'-beta-hydroxy simvastatin lactone  (endoplasmic reticulum)
   Genes: CYP2D6 or CYP3A5 or CYP2C8 or CYP3A4
   Evidence: PMID 9321523, 9804052, 1976071, 1971563, 15998357, 9217719, 16388406 Closed in the default model.

332. 6HSMVitr
   6'-beta-hydroxy simvastatin lactone [endoplasmic reticulum] => 6'-beta-hydroxy simvastatin lactone [cytosol] Closed in the default model.

333. oxidation of simvastatin to 6-exomethylene lactone form, EC 1.14.13.-, 1.14.14.1
   H+ + NADPH + O2 + simvastatin lactone form => 2 H2O + NADP+ + 6'-exomethylene-simvastatin-lactone form  (endoplasmic reticulum)
   Genes: CYP2D6 or CYP3A5 or CYP2C8 or CYP3A4
   Evidence: PMID 9321523, 9804052, 1976071, 1971563, 15998357, 9217719, 16388406 Closed in the default model.

334. oxidation of fluvastatin to 6-hydroxy-fluvastatin in hepatocytes, EC 1.14.13.-
   H+ + NADPH + O2 + fluvastatin => H2O + NADP+ + 6-hydroxy-fluvastatin  (endoplasmic reticulum)
   Genes: CYP2C9
   Evidence: PMID 10064574, 11368292, 8104114, 9804052 Closed in the default model.

335. excretion of 7-alpha-OH-gliclazide into bile
   ATP [cytosol] + H2O [cytosol] + 7-alpha-OH-gliclazide [cytosol] => ADP [cytosol] + H+ [cytosol] + Pi [cytosol] + 7-alpha-OH-gliclazide [extracellular]
   Evidence: PMID 1794262 Closed in the default model.

336. oxidation of gliclazide to 7-alpha-OH-gliclazide in hepatocytes
   H+ + NADPH + O2 + Gliclazide => H2O + NADP+ + 7-alpha-OH-gliclazide  (endoplasmic reticulum)
   Evidence: PMID 18204476, 1794262, 17517049, 8825191, 3984386 Closed in the default model.

337. 7AHGLZitr
   7-alpha-OH-gliclazide [endoplasmic reticulum] => 7-alpha-OH-gliclazide [cytosol] Closed in the default model.

338. excretion of 7-alpha-OH-gliclazide into hepatic vein
   7-alpha-OH-gliclazide [cytosol] => 7-alpha-OH-gliclazide [extracellular]
   Evidence: PMID 8825191 Closed in the default model.

339. excretion of 7-beta-OH-gliclazide into bile
   ATP [cytosol] + H2O [cytosol] + 7-beta-OH-gliclazide [cytosol] => ADP [cytosol] + H+ [cytosol] + Pi [cytosol] + 7-beta-OH-gliclazide [extracellular]
   Evidence: PMID 1794262 Closed in the default model.

340. excretion of 7-beta-OH-gliclazide-glucuronide into bile
   ATP [cytosol] + H2O [cytosol] + 7-beta-OH-gliclazide-glucuronide [cytosol] => ADP [cytosol] + H+ [cytosol] + Pi [cytosol] + 7-beta-OH-gliclazide-glucuronide [extracellular]
   Evidence: PMID 1794262 Closed in the default model.

341. glucuronidation of 7-beta-OH-gliclazide-glucuronide in hepatocytes
   UDP-glucuronate + 7-beta-OH-gliclazide => H+ + UDP + 7-beta-OH-gliclazide-glucuronide  (endoplasmic reticulum)
   Evidence: PMID 3984386 Closed in the default model.

342. 7BHGLZGLCitr
   7-beta-OH-gliclazide-glucuronide [endoplasmic reticulum] => 7-beta-OH-gliclazide-glucuronide [cytosol] Closed in the default model.

343. excretion of 7-beta-OH-gliclazide-glucuronide into hepatic vein
   7-beta-OH-gliclazide-glucuronide [cytosol] => 7-beta-OH-gliclazide-glucuronide [extracellular]
   Evidence: PMID 8825191 Closed in the default model.

344. oxidation of gliclazide to 7-beta-OH-gliclazide in hepatocytes, EC 1.14.13.-, 1.14.14.1
   H+ + NADPH + O2 + Gliclazide => H2O + NADP+ + 7-beta-OH-gliclazide  (endoplasmic reticulum)
   Genes: CYP2C9 or CYP2C8 or CYP2C19
   Evidence: PMID 18204476, 1794262, 17517049, 8825191, 3984386 Closed in the default model.

345. 7BHGLZitr
   7-beta-OH-gliclazide [endoplasmic reticulum] => 7-beta-OH-gliclazide [cytosol] Closed in the default model.

346. excretion of 7-beta-OH-gliclazide into hepatic vein
   7-beta-OH-gliclazide [cytosol] => 7-beta-OH-gliclazide [extracellular]
   Evidence: PMID 8825191 Closed in the default model.

347. efflux of acetaminophen by P-gp from the enterocytes into lumen, EC 3.6.3.44
   ATP [cytosol] + H2O [cytosol] + acetaminophen/paracetamol [cytosol] => ADP [cytosol] + H+ [cytosol] + Pi [cytosol] + acetaminophen/paracetamol [extracellular]
   Genes: ABCB1
   Evidence: PMID 16930294, 20955690 Closed in the default model.

348. uptake of acetaminophen by enterocytes
   acetaminophen/paracetamol [extracellular] => acetaminophen/paracetamol [cytosol]
   Evidence: PMID 8165189, 34689 Closed in the default model.

349. ACMPitr
   acetaminophen/paracetamol [cytosol] => acetaminophen/paracetamol [endoplasmic reticulum] Closed in the default model.

350. glucuronidation of acetaminophen in hepatocytes, EC 2.4.1.17
   UDP-glucuronate + acetaminophen/paracetamol => H+ + UDP + Acetaminophen glucuronide  (endoplasmic reticulum)
   Genes: UGT1A6 or UGT1A9 or UGT1A1
   Evidence: PMID 11714888, 11215692 Closed in the default model.

351. ACMPGLUitr
   Acetaminophen glucuronide [endoplasmic reticulum] => Acetaminophen glucuronide [cytosol] Closed in the default model.

352. efflux of acetaminophen-glucuronide-conjugate from enterocytes into portal blood
   ATP [cytosol] + H2O [cytosol] + Acetaminophen glucuronide [cytosol] => ADP [cytosol] + H+ [cytosol] + Pi [cytosol] + Acetaminophen glucuronide [extracellular]
   Genes: ABCC3 Closed in the default model.

353. uptake of acetaminophen-glucuronide-conjugate by the hepatocytes
   ATP [cytosol] + H2O [cytosol] + Acetaminophen glucuronide [extracellular] => ADP [cytosol] + H+ [cytosol] + Pi [cytosol] + Acetaminophen glucuronide [cytosol]
   Genes: ABCC3 Closed in the default model.

354. NAPQIhr
   H+ + NADPH + O2 + acetaminophen/paracetamol => 2 H2O + NADP+ + NAPQI  (endoplasmic reticulum) Closed in the default model.

355. TMACMPhr
   5 H+ + 6 NADPH + O2 + SAM + NAPQI + PAPS => 5 H2O + 6 NADP+ + SAH + thiomethyl-conjugate-acetaminophen + PAP  (endoplasmic reticulum) Closed in the default model.

356. PAPitr
   PAP [endoplasmic reticulum] => PAP [cytosol] Closed in the default model.

357. glucuronidation of thiomethyl-acetaminophen conjugate in hepatocytes
   UDP-glucuronate + thiomethyl-conjugate-acetaminophen => H+ + UDP + glucuronide-thiomethyl-acetaminophen conjugate  (endoplasmic reticulum)
   Evidence: PMID 1026559 Closed in the default model.

358. formation of thiomethyl-sulphoxide-conjugate of acetaminophen in hepatocytes
   H+ + NADPH + O2 + thiomethyl-conjugate-acetaminophen => H2O + NADP+ + thiomethyl-sulphoxide-conjugate-acetaminophen  (endoplasmic reticulum)
   Evidence: PMID 11215692 Closed in the default model.

359. glucuronidation of thiomethyl-sulphoxide-conjugate of acetaminophen in hepatocytes
   UDP-glucuronate + thiomethyl-sulphoxide-conjugate-acetaminophen => H+ + UDP + thiomethyl-sulphoxide-acetaminophen-glucuronide  (endoplasmic reticulum)
   Evidence: PMID 1026559 Closed in the default model.

360. THSACMPitr
   thiomethyl-sulphoxide-conjugate-acetaminophen [endoplasmic reticulum] => thiomethyl-sulphoxide-conjugate-acetaminophen [cytosol] Closed in the default model.

361. TMACMPitr
   thiomethyl-conjugate-acetaminophen [endoplasmic reticulum] => thiomethyl-conjugate-acetaminophen [cytosol] Closed in the default model.

362. uptake of acetaminophen by the hepatocytes
   ATP [cytosol] + H2O [cytosol] + acetaminophen/paracetamol [extracellular] => ADP [cytosol] + H+ [cytosol] + Pi [cytosol] + acetaminophen/paracetamol [cytosol]
   Genes: ABCC3 Closed in the default model.

363. uptake of acetaminophen-glutathione-conjugate into the enterocytes
   acetaminophen-glutathione-conjugate [extracellular] => acetaminophen-glutathione-conjugate [cytosol]
   Evidence: PMID 533560 Closed in the default model.

364. efflux of acetaminophen-glutathione-conjugate from enterocytes into portal blood
   ATP [cytosol] + H2O [cytosol] + acetaminophen-glutathione-conjugate [cytosol] => ADP [cytosol] + H+ [cytosol] + Pi [cytosol] + acetaminophen-glutathione-conjugate [extracellular]
   Genes: ABCC3 Closed in the default model.

365. uptake of acetaminophen-glutathione-conjugate by the hepatocytes
   ATP [cytosol] + H2O [cytosol] + acetaminophen-glutathione-conjugate [extracellular] => ADP [cytosol] + H+ [cytosol] + Pi [cytosol] + acetaminophen-glutathione-conjugate [cytosol]
   Genes: ABCC3 Closed in the default model.

366. ACMPGLUTitr
   acetaminophen-glutathione-conjugate [cytosol] => acetaminophen-glutathione-conjugate [endoplasmic reticulum] Closed in the default model.

367. ACMPGLUTTRsc
   acetaminophen-glutathione-conjugate => glutamate + cysteine-conjugate-acetaminophen + glycine  (endoplasmic reticulum) Closed in the default model.

368. GLYitr
   glycine [endoplasmic reticulum] => glycine [cytosol] Closed in the default model.

369. CYSACMPitr
   cysteine-conjugate-acetaminophen [endoplasmic reticulum] => cysteine-conjugate-acetaminophen [cytosol] Closed in the default model.

370. acetylation of cysteine-conjugate-acetaminophen in hepatocytes
   acetyl-CoA + cysteine-conjugate-acetaminophen => CoA + H+ + acetaminophen-mercapturate-conjugate/N-acetyl-cysteine-acetaminophen  (cytosol)
   Evidence: PMID 11215692 Closed in the default model.

371. efflux of acetaminophen-mercapturate-conjugate from enterocytes into portal blood
   ATP [cytosol] + H2O [cytosol] + acetaminophen-mercapturate-conjugate/N-acetyl-cysteine-acetaminophen [cytosol] => ADP [cytosol] + H+ [cytosol] + Pi [cytosol] + acetaminophen-mercapturate-conjugate/N-acetyl-cysteine-acetaminophen [extracellular]
   Genes: ABCC3 Closed in the default model.

372. uptake of acetaminophen-mercapturate-conjugate by the hepatocytes
   ATP [cytosol] + H2O [cytosol] + acetaminophen-mercapturate-conjugate/N-acetyl-cysteine-acetaminophen [extracellular] => ADP [cytosol] + H+ [cytosol] + Pi [cytosol] + acetaminophen-mercapturate-conjugate/N-acetyl-cysteine-acetaminophen [cytosol]
   Genes: ABCC3 Closed in the default model.

373. efflux of cysteine-conjugate-acetaminophen into hepatic vein
   ATP [cytosol] + H2O [cytosol] + cysteine-conjugate-acetaminophen [cytosol] => ADP [cytosol] + H+ [cytosol] + Pi [cytosol] + cysteine-conjugate-acetaminophen [extracellular]
   Evidence: PMID 1026559, 11215692 Closed in the default model.

374. alternative pathway for formation of AM19 from AM1 in hepatocytes, EC 1.14.13.-, 1.14.14.1
   H+ + NADPH + O2 + AM1 (cyclosporine) => H2O + NADP+ + AM19 (cyclosporine)  (endoplasmic reticulum)
   Genes: CYP3A5 or CYP3A4
   Evidence: PMID 8595701 Closed in the default model.

375. AM19CSitr
   AM19 (cyclosporine) [endoplasmic reticulum] => AM19 (cyclosporine) [cytosol] Closed in the default model.

376. efflux of AM19-cyclosporine into bile
   ATP [cytosol] + H2O [cytosol] + AM19 (cyclosporine) [cytosol] => ADP [cytosol] + H+ [cytosol] + Pi [cytosol] + AM19 (cyclosporine) [extracellular]
   Evidence: PMID 8361996, 8595701, 3276417, 1788988 Closed in the default model.

377. efflux of AM19-cyclosporine into hepatic vein
   AM19 (cyclosporine) [cytosol] => AM19 (cyclosporine) [extracellular]
   Evidence: PMID 8361996, 8595701, 3276417, 1788988 Closed in the default model.

378. oxidation of AM9 to AM19 (cyclosporine) in hepatocytes
   H+ + NADPH + O2 + AM9 (cyclosporine) => H2O + NADP+ + AM19 (cyclosporine)  (endoplasmic reticulum)
   Evidence: PMID 8361996, 2568911, 10503812 Closed in the default model.

379. demethylation of AM1A to AM1A4N in hepatocytes
   H+ + SAH + AM1A (cyclosporine) => SAM + AM1A4N (cyclosporine)  (cytosol)
   Evidence: PMID 8361996, 2568911, 10503812 Closed in the default model.

380. efflux of AM1A4N-cyclosporine into bile
   ATP [cytosol] + H2O [cytosol] + AM1A4N (cyclosporine) [cytosol] => ADP [cytosol] + H+ [cytosol] + Pi [cytosol] + AM1A4N (cyclosporine) [extracellular]
   Evidence: PMID 1788988, 8361996, 8595701, 3276417 Closed in the default model.

381. oxidation of AM1c to AM1Ac in hepatocytes (alternative mechanism)
   O2 + AM1c (cyclosporine) => H+ + H2O + AM1Ac (cyclosporine)  (endoplasmic reticulum)
   Evidence: PMID 8595701, 8361996 Closed in the default model.

382. formation of AM1A-cyclosporine in hepatocytes
   NADPH + O2 + AM1AL (cyclosporine) => H2O + NADP+ + AM1A (cyclosporine)  (endoplasmic reticulum)
   Evidence: PMID 8361996, 2568911, 10503812 Closed in the default model.

383. AM1ACSitr
   AM1A (cyclosporine) [endoplasmic reticulum] => AM1A (cyclosporine) [cytosol] Closed in the default model.

384. efflux of AM1A-cyclosporine into bile
   ATP [cytosol] + H2O [cytosol] + AM1A (cyclosporine) [cytosol] => ADP [cytosol] + H+ [cytosol] + Pi [cytosol] + AM1A (cyclosporine) [extracellular]
   Evidence: PMID 8361996, 8595701, 3276417, 1788988 Closed in the default model.

385. efflux of AM1A (cyclosporine) into portal blood
   AM1A (cyclosporine) [cytosol] => AM1A (cyclosporine) [extracellular]
   Evidence: PMID 8849485, 1389941, 8361996, 8595701 Closed in the default model.

386. formation of AM1AL-cyclosporine in hepatocytes
   NADP+ + AM1 (cyclosporine) => H+ + NADPH + AM1AL (cyclosporine)  (cytosol)
   Evidence: PMID 8361996, 2568911, 10503812 Closed in the default model.

387. efflux of AM1AL-cyclosporine into bile
   ATP [cytosol] + H2O [cytosol] + AM1AL (cyclosporine) [cytosol] => ADP [cytosol] + H+ [cytosol] + Pi [cytosol] + AM1AL (cyclosporine) [extracellular]
   Evidence: PMID 1788988, 8361996, 8595701, 3276417 Closed in the default model.

388. efflux of AM1AL (cyclosporine) into portal blood
   AM1AL (cyclosporine) [cytosol] => AM1AL (cyclosporine) [extracellular]
   Evidence: PMID 8849485, 1389941, 8361996, 8595701 Closed in the default model.

389. AM1ALCSitr
   AM1AL (cyclosporine) [cytosol] => AM1AL (cyclosporine) [endoplasmic reticulum] Closed in the default model.

390. demethylation of AM1c9 to AM1c4N9 in hepatocytes (alternative mechanism)
   H+ + SAH + AM1c9 (cyclosporine) => SAM + AM1c4N9 (cyclosporine)  (cytosol)
   Evidence: PMID 8595701, 8361996 Closed in the default model.

391. efflux of AM1c4N9-cyclosporine into bile
   ATP [cytosol] + H2O [cytosol] + AM1c4N9 (cyclosporine) [cytosol] => ADP [cytosol] + H+ [cytosol] + Pi [cytosol] + AM1c4N9 (cyclosporine) [extracellular]
   Evidence: PMID 1788988, 8361996, 8595701, 3276417 Closed in the default model.

392. oxidation of AM1c to AM1c9 in hepatocytes (alternative mechanism)
   H+ + NADPH + O2 + AM1c (cyclosporine) => H2O + NADP+ + AM1c9 (cyclosporine)  (endoplasmic reticulum)
   Evidence: PMID 8595701, 8361996 Closed in the default model.

393. AM1C9CSitr
   AM1c9 (cyclosporine) [endoplasmic reticulum] => AM1c9 (cyclosporine) [cytosol] Closed in the default model.

394. efflux of AM1c9-cyclosporine into bile
   ATP [cytosol] + H2O [cytosol] + AM1c9 (cyclosporine) [cytosol] => ADP [cytosol] + H+ [cytosol] + Pi [cytosol] + AM1c9 (cyclosporine) [extracellular]
   Evidence: PMID 8361996, 8595701, 3276417, 1788988 Closed in the default model.

395. efflux of AM1c9-cyclosporine into hepatic vein
   AM1c9 (cyclosporine) [cytosol] => AM1c9 (cyclosporine) [extracellular]
   Evidence: PMID 8361996, 8595701, 3276417, 1788988 Closed in the default model.

396. oxidation of cyclosporine to AM1c in hepatocytes
   H+ + NADPH + O2 + cyclosporine => H2O + NADP+ + AM1c (cyclosporine)  (endoplasmic reticulum)
   Evidence: PMID 8361996, 2568911, 10503812 Closed in the default model.

397. glucuronidation of AM1c in hepatocytes
   UDP-glucuronate + AM1c (cyclosporine) => H+ + UDP + AM1c-glucuronide (cyclosporine)  (endoplasmic reticulum)
   Evidence: PMID 8361996 Closed in the default model.

398. AM1CCSitr
   AM1c (cyclosporine) [endoplasmic reticulum] => AM1c (cyclosporine) [cytosol] Closed in the default model.

399. efflux of AM1c-cyclosporine into bile
   ATP [cytosol] + H2O [cytosol] + AM1c (cyclosporine) [cytosol] => ADP [cytosol] + H+ [cytosol] + Pi [cytosol] + AM1c (cyclosporine) [extracellular]
   Evidence: PMID 8361996, 8595701, 3276417, 1788988 Closed in the default model.

400. efflux of AM1c-cyclosporine into hepatic vein
   AM1c (cyclosporine) [cytosol] => AM1c (cyclosporine) [extracellular]
   Evidence: PMID 8361996, 8595701, 3276417, 1788988 Closed in the default model.

401. oxidation of cyclosporine to AM1 in hepatocytes, EC 1.14.13.-, 1.14.14.1
   H+ + NADPH + O2 + cyclosporine => H2O + NADP+ + AM1 (cyclosporine)  (endoplasmic reticulum)
   Genes: CYP3A5 or CYP3A4
   Evidence: PMID 8361996, 2568911, 10503812 Closed in the default model.

402. AM1CSAitr
   AM1 (cyclosporine) [endoplasmic reticulum] => AM1 (cyclosporine) [cytosol] Closed in the default model.

403. efflux of AM1 (cyclosporine) into portal blood
   AM1 (cyclosporine) [cytosol] => AM1 (cyclosporine) [extracellular]
   Evidence: PMID 8849485, 1389941, 8361996, 8595701 Closed in the default model.

404. efflux of AM1-cyclosporine into bile
   ATP [cytosol] + H2O [cytosol] + AM1 (cyclosporine) [cytosol] => ADP [cytosol] + H+ [cytosol] + Pi [cytosol] + AM1 (cyclosporine) [extracellular]
   Evidence: PMID 8361996, 8595701, 3276417, 1788988 Closed in the default model.

405. demethylation of AM9 to AM4N9 in hepatocytes
   H+ + SAH + AM9 (cyclosporine) => SAM + AM4N9 (cyclosporine)  (cytosol)
   Evidence: PMID 8361996, 2568911, 10503812 Closed in the default model.

406. efflux of AM4N9-cyclosporine into hepatic vein
   AM4N9 (cyclosporine) [cytosol] => AM4N9 (cyclosporine) [extracellular]
   Evidence: PMID 8361996, 8595701, 3276417, 1788988 Closed in the default model.

407. efflux of AM4N9-cyclosporine into bile
   ATP [cytosol] + H2O [cytosol] + AM4N9 (cyclosporine) [cytosol] => ADP [cytosol] + H+ [cytosol] + Pi [cytosol] + AM4N9 (cyclosporine) [extracellular]
   Evidence: PMID 8361996, 8595701, 3276417, 1788988 Closed in the default model.

408. oxidation of AM4N to AM4N9 in hepatocytes
   H+ + NADPH + O2 + AM4N (cyclosporine) => H2O + NADP+ + AM4N9 (cyclosporine)  (endoplasmic reticulum)
   Evidence: PMID 8361996, 2568911, 10503812 Closed in the default model.

409. AM4N9CSitr
   AM4N9 (cyclosporine) [endoplasmic reticulum] => AM4N9 (cyclosporine) [cytosol] Closed in the default model.

410. demethylation of cyclosporine to AM4N in hepatocytes
   H+ + SAH + cyclosporine => SAM + AM4N (cyclosporine)  (cytosol)
   Evidence: PMID 8361996, 2568911, 10503812 Closed in the default model.

411. efflux of AM4N-cyclosporine into bile
   ATP [cytosol] + H2O [cytosol] + AM4N (cyclosporine) [cytosol] => ADP [cytosol] + H+ [cytosol] + Pi [cytosol] + AM4N (cyclosporine) [extracellular]
   Evidence: PMID 8361996, 8595701, 3276417, 1788988 Closed in the default model.

412. efflux of AM4N (cyclosporine) into portal blood
   AM4N (cyclosporine) [cytosol] => AM4N (cyclosporine) [extracellular]
   Evidence: PMID 8849485, 1389941, 8361996, 8595701 Closed in the default model.

413. AM4NCSitr
   AM4N (cyclosporine) [cytosol] => AM4N (cyclosporine) [endoplasmic reticulum] Closed in the default model.

414. oxidation of cyclosporine to AM9 in hepatocytes, EC 1.14.13.-, 1.14.14.1
   H+ + NADPH + O2 + cyclosporine => H2O + NADP+ + AM9 (cyclosporine)  (endoplasmic reticulum)
   Genes: CYP3A5 or CYP3A4
   Evidence: PMID 8361996, 2568911, 10503812 Closed in the default model.

415. AM9CSAitr
   AM9 (cyclosporine) [endoplasmic reticulum] => AM9 (cyclosporine) [cytosol] Closed in the default model.

416. efflux of AM9-cyclosporine into bile
   ATP [cytosol] + H2O [cytosol] + AM9 (cyclosporine) [cytosol] => ADP [cytosol] + H+ [cytosol] + Pi [cytosol] + AM9 (cyclosporine) [extracellular]
   Evidence: PMID 8361996, 8595701, 3276417, 1788988 Closed in the default model.

417. efflux of AM9 (cyclosporine) into portal blood
   AM9 (cyclosporine) [cytosol] => AM9 (cyclosporine) [extracellular]
   Evidence: PMID 8849485, 1389941, 8361996, 8595701 Closed in the default model.

418. excretion of carboxy-gliclazide into bile
   ATP [cytosol] + H2O [cytosol] + carboxy-gliclazide [cytosol] => ADP [cytosol] + H+ [cytosol] + Pi [cytosol] + carboxy-gliclazide [extracellular]
   Evidence: PMID 1794262 Closed in the default model.

419. oxidation of methyl-hydroxy-gliclazide to carboxy-gliclazide in hepatocytes
   O2 + Methyl-hydroxy-gliclazide => H+ + H2O + carboxy-gliclazide  (endoplasmic reticulum)
   Evidence: PMID 18204476, 1794262, 17517049, 8825191, 3984386 Closed in the default model.

420. CRGLZitr
   carboxy-gliclazide [endoplasmic reticulum] => carboxy-gliclazide [cytosol] Closed in the default model.

421. excretion of carboxy-gliclazide into hepatic vein
   carboxy-gliclazide [cytosol] => carboxy-gliclazide [extracellular]
   Evidence: PMID 8825191 Closed in the default model.

422. hydroxylation of cerivastatin-M1 to M24 in hepatocytes, EC 1.14.14.1, 1.14.13.-
   H+ + NADPH + O2 + cerivastatin-M1 => H2O + NADP+ + cerivastatin-M24  (endoplasmic reticulum)
   Genes: CYP2C8 or CYP3A4
   Evidence: PMID 10976657, 12433802, 9172950, 10976657, 20739906, 9804052, 11129127 Closed in the default model.

423. CRVSM24itr
   cerivastatin-M24 [endoplasmic reticulum] => cerivastatin-M24 [cytosol] Closed in the default model.

424. efflux of cerivastatin-M24 into bile
   ATP [cytosol] + H2O [cytosol] + cerivastatin-M24 [cytosol] => ADP [cytosol] + H+ [cytosol] + Pi [cytosol] + cerivastatin-M24 [extracellular]
   Genes: ABCG2 Closed in the default model.

Subsystem: Drug metabolism